784.27 (emmamglass/PATHGENN): Reactions with no subsystem
Organism: Orientia tsutsugamushi
65 reactions and 31 genes.
Gene identifiers with a prefix, such as lagg:B0E33_10030, appear to be sequence matches in KEGG and can belong to other species.

1. Monocarboxylic acid amide amidohydrolase (rxn06522_c), EC 3.5.1.4
   Monocarboxylic acid amide + H2O <-> Carboxylic acid + NH3  (cytosol)
   Genes: lagg:B0E33_10030

2. Pled (rxn26310_c), EC 2.7.7.65
   2 GTP <-> cdiGMP + 2 PPi + 2 H+  (cytosol)
   Genes: ott:OTT_1084 or mev:Metev_1159

3. Phosphodiesterase (Misleading) (rxn26073_c), EC 3.1.4.52
   H2O + cdiGMP <-> 5'-Phosphoguanylyl(3'->5')guanosine + H+  (cytosol)
   Genes: kna:B0W47_00965

4. [enzyme]-S-sulfanylcysteine:tRNA-uridine sulfurtransferase(ATP-hydrolysing) (rxn14132_c), EC 2.8.1.4
   tRNA uridine + C15812 + ATP <-> tRNA containing s2U + AMP + C15811 + PPi  (cytosol)
   Genes: ots:OTBS_2088 or rxy:Rxyl_1354

5. Cytochrome C Oxidase (rxn33884_c), EC 1.7.2.1, 1.9.3.1
   O2 + 4 Cytochrome c2+ + 4 H+ <-> 4 Cytochrome c3+ + 2 H2O  (cytosol)
   Genes: ott:OTT_0633 or ots:OTBS_1800 or bthl:BG87_117 or rhj:HZY79_01585 or ott:OTT_1402

6. Ferrocytochrome C Oxygen Oxidoreductase (rxn31385_c)
   3 O2 + 12 H+ + 4 Cytochrome c2+ <-> 6 H2O + 4 Cytochrome c3+  (cytosol)

7. 1.3.1.10-RXN (rxn37889_c), EC 1.3.1.104, 1.3.1.39
   Acyl-[acyl-carrier protein] + NADP <-> trans-2,3-Dehydroacyl-[acyl-carrier protein] + NADPH + H+  (cytosol)
   Genes: ott:OTT_1881

8. Aconitate Hydratase, Glyoxysome (rxn35518_c), EC 4.2.1.3
   Citrate <-> Isocitrate  (cytosol)
   Genes: rbt:NOVO_01260 or ptc:phytr_10840

9. rxn03282 (rxn03282_c), EC 1.1.1.1
   5beta-Cholestane-3alpha,7alpha,26-triol + NAD <-> 3alpha,7alpha-Dihydroxy-5beta-cholestan-26-al + NADH + H+  (cytosol)
   Genes: rpc:RPC_2107

10. (FeFe)-hydrogenase (rxn35454_c), EC 1.12.7.2, 1.12.99.-
   2 H+ + 2 Reducedferredoxin <-> H2 + 2 Oxidizedferredoxin  (cytosol)
   Genes: cpo:COPRO5265_0933 or thg:TCELL_1277

11. 2-oxoglutarate synthase (rxn31312_c), EC 1.2.7.3
   CO2 + H+ + Succinyl-CoA + Reducedferredoxin <-> CoA + 2-Oxoglutarate + Oxidizedferredoxin  (cytosol)
   Genes: sted:SPTER_29290

12. rxn41598_c, EC 1.18.6.2
   40 H2O + 40 ATP + N2 + 12 Reduced-ferredoxins <-> 40 ADP + 40 Phosphate + 2 NH3 + 26 H+ + 3 H2 + 12 Oxidized-ferredoxins  (cytosol)

13. 4-(phosphonooxy)threonine:NAD oxidoreductase (rxn11663_c), EC 1.1.1.262
   NAD + 4-(Phosphonooxy)-threonine -> NADH + CO2 + 3-Amino-2-oxopropyl phosphate  (cytosol)
   Genes: rhj:HZY79_12550

14. O3-Acetyl-L-serine acetate-lyase (adding hydrogen sulfide) (rxn33241_c), EC 2.5.1.47, 2.5.1.49
   H2S2O3 + O-Acetyl-L-serine + trdrd <-> Acetate + Sulfite + H+ + L-Cysteine + trdox  (cytosol)
   Genes: thap:FNC98_15825

15. Hydrogen Sulfide Nadp Oxidoreductase (rxn31408_c)
   3 H2O + NADP + H2S <-> NADPH + 5 H+ + Sulfite  (cytosol)

16. phosphopantothenate-cysteine ligase (rxn10003_c)
   4-phosphopantothenate + CTP + L-Cysteine -> (R)-4'-Phosphopantothenoyl-L-cysteine + Phosphate + H+ + CDP  (cytosol)

17. Protein biosynthesis (protein_rxn)
   0.05 L-Tryptophan + 0.5 L-Alanine + 0.25 L-Arginine + 0.5 L-Asparagine + 0.5 L-Aspartate + 0.05 L-Cysteine + 0.25 L-Glutamine + 0.5 L-Glutamate + 0.5 Glycine + 0.05 L-Histidine + 0.5 L-Isoleucine + 0.5 L-Leucine + 0.5 L-Lysine + 0.25 L-Methionine + 0.5 L-Phenylalanine + 0.25 L-Proline + 0.5 L-Serine + 0.5 L-Threonine + 0.25 L-Tyrosine + 0.5 L-Valine + H2O + 20 ATP -> Protein biosynthesis + 20 ADP + 20 Phosphate  (cytosol)

18. Biomass Reaction (biomass_GmNeg)
   0.4 Protein biosynthesis + 0.15 RNA transcription + 0.05 DNA replication + 0.05 Lipid + 0.2 Cofactor Pool + 20 H2O + 20 ATP -> Biomass + 20 ADP + 20 Phosphate  (cytosol)

19. Protein N6 Octanoyl Lysine Sulfur Sulfurtransferase (rxn31528_c)
   2 S + S-Adenosyl-L-methionine + Protein N6-(octanoyl)lysine <-> L-Methionine + 5'-Deoxyadenosine + Protein N6-(lipoyl)lysine + H+  (cytosol)
   Genes: ott:OTT_0086

20. ATP:adenylylsulfate 3'-phosphotransferase (rxn03372_c), EC 2.7.1.25
   ATP + Adenylylselenate <-> 3'-Phosphoadenylylselenate + ADP + H+  (cytosol)
   Genes: tmo:TMO_0687 or gfe:Gferi_06085 or cad:Curi_c25190

21. 3'(2'),5'-BISPHOSPHATE-NUCLEOTIDASE-RXN (rxn32810_c), EC 3.1.3.7
   Adenosine 3-5-bisphosphate + H2O -> Phosphate + AMP  (cytosol)
   Genes: dal:Dalk_2742

22. NADH:(quinone-acceptor) oxidoreductase (rxn06429_c), EC 1.6.5.2
   Vitamin K + NADH + H+ <-> Reduced Vitamin K + NAD  (cytosol)
   Genes: dat:HRM2_16600

23. CTP:tRNA cytidylyltransferase (rxn16221_c), EC 2.7.7.72
   tRNA with a 3' cytidine + CTP <-> tRNA with a 3' CC + PPi + H+  (cytosol)
   Genes: mes:Meso_2176

24. ATP:tRNA adenylyltransferase (rxn16223_c), EC 2.7.7.72
   tRNA with a 3' CC + ATP <-> tRNA with a 3' CCA end + PPi + H+  (cytosol)
   Genes: mes:Meso_2176

25. ATP:N-acetyl-D-glucosamine 1-phosphotransferase (rxn15882_c), EC 2.7.1.162
   N-Acetyl-beta-D-glucosamine + ATP <-> 2-acetamido-2-deoxy-1-O-phosphonato-alpha-D-glucopyranose + ADP + H+  (cytosol)
   Genes: btr:BT_0030

26. Plastoquinol:oxidized-plastocyanin oxidoreductase (rxn12059_c), EC 1.10.9.1
   Plastoquinol-9 + 2 Oxidized plastocyanin <-> Plastoquinone A + 2 Reduced plastocyanin + 2 H+  (cytosol)
   Genes: lfs:HFV01_07590

27. Plastoquinol:oxidized-plastocyanin oxidoreductase (rxn11995_c), EC 1.10.9.1
   Plastoquinol-1 + 2 Oxidized plastocyanin <-> Plastoquinone-1 + 2 H+ + 2 Reduced plastocyanin  (cytosol)
   Genes: lfs:HFV01_07590

28. Dihydrolipoamide Dehydrogenase (rxn38078_c), EC 1.8.1.4
   NAD + Dihydrolipoamide <-> Lipoamide + NADH + H+  (cytosol)
   Genes: ott:OTT_1546

29. N-Acetylmuramoyl-Ala amidohydrolase (rxn02875_c), EC 3.5.1.28
   N-Acetylmuramoyl-Ala + H2O <-> N-Acetyl-D-muramoate + L-Alanine  (cytosol)
   Genes: pnr:AT302_03250

30. CDP-Diacylglycerol pyrophostatase (n-C16:0) (rxn08202_c), EC 3.6.1.26
   CDP-1,2-dihexadecanoylglycerol + H2O <-> 1,2-dihexadecanoyl-sn-glycerol 3-phosphate + CMP + H+  (cytosol)

31. Phospholipase A1 (phosphatidate, n-C16:0) (periplasm) (rxn09126_c), EC 3.1.1.32
   H2O + 1,2-dihexadecanoyl-sn-glycerol 3-phosphate <-> Palmitate + 2-hexadecanoyl-sn-glycerol 3-phosphate + H+  (cytosol)

32. Fatty acid oxidation (hexadecanoate:ubiquinone) (rxn13698_c)
   7 H2O + ATP + 7 NAD + 8 CoA + Palmitate + 7 Ubiquinone-8 <-> 7 NADH + PPi + AMP + 8 Acetyl-CoA + 8 H+ + 7 Ubiquinol-8  (cytosol)

33. Cofactor Pool (cofactor_rxn)
   0.005 BIOT + 0.005 PAN + 0.005 Pyridoxol + 0.005 Nicotinamide + 0.005 ABEE + 0.005 Mn2+ + 0.005 Ca2+ + 0.005 K+ + 0.005 Folate + 0.005 Riboflavin + 0.005 Thiamin + 0.005 Co2+ + 0.005 Mg + 0.005 Na+ + 0.005 Fe2+ + 0.005 Cl- + 0.005 Acetyl-CoA + 0.0005 CoA + 0.0005 FAD + 0.005 NAD + 0.005 NADH + 0.005 NADP + 0.005 NADPH + 0.005 ATP + 0.005 ADP + 0.5 Phosphate + 0.005 PPi + 0.005 GTP + 0.005 GDP -> Cofactor Pool  (cytosol)

34. Fatty acid oxidation (tetradecanoate:ubiquinone) (rxn13697_c)
   6 H2O + ATP + 6 NAD + 7 CoA + Myristic acid + 6 Ubiquinone-8 <-> 6 NADH + PPi + AMP + 7 Acetyl-CoA + 7 H+ + 6 Ubiquinol-8  (cytosol)

35. Fatty acid oxidation (octadecanoate:ubiquinone) (rxn13699_c)
   8 H2O + ATP + 8 NAD + 9 CoA + ocdca + 8 Ubiquinone-8 <-> 8 NADH + PPi + AMP + 9 Acetyl-CoA + 9 H+ + 8 Ubiquinol-8  (cytosol)

36. Lysophospholipase L2 (2-acylglycerophosphotidate, n-C16:0) (rxn08820_c), EC 3.1.1.5
   H2O + 2-hexadecanoyl-sn-glycerol 3-phosphate <-> 2 H+ + Glycerol-3-phosphate + Palmitate  (cytosol)

37. Lysophospholipase L2 (2-acylglycerophosphotidate, n-C14:0) (rxn08818_c), EC 3.1.1.5
   2-tetradecanoyl-sn-glycerol 3-phosphate + H2O <-> Myristic acid + 2 H+ + Glycerol-3-phosphate  (cytosol)

38. Phosphatidylglycerol synthase (n-C14:0) (rxn09109_c), EC 2.7.8.5
   Glycerol-3-phosphate + CDP-1,2-ditetradecanoylglycerol <-> CMP + Phosphatidylglycerophosphate ditetradecanoyl  (cytosol)

39. Lipid composition (lipid_rxn)
   0.005 Phosphatidylglycerophosphate ditetradecanoyl + 0.005 Phosphatidylglycerophosphate dihexadecanoyl + 0.005 Phosphatidylglycerol dioctadecanoyl + 0.005 Diglucosyl-1,2 dipalmitoylglycerol + 0.005 Diglucosyl-1,2 dimyristoylglycerol + 0.005 Monoglucosyl-1,2 dipalmitoylglycerol + 0.005 Monoglucosyl-1,2 dimyristoylglycerol -> Lipid  (cytosol)

40. Phosphatidylglycerol synthase (n-C16:0) (rxn09111_c), EC 2.7.8.5
   Glycerol-3-phosphate + CDP-1,2-dihexadecanoylglycerol <-> CMP + Phosphatidylglycerophosphate dihexadecanoyl  (cytosol)

41. Lysophospholipase L2 (2-acylglycerophosphotidate, n-C18:0) (rxn08822_c), EC 3.1.1.5
   H2O + 2-octadecanoyl-sn-glycerol 3-phosphate <-> 2 H+ + Glycerol-3-phosphate + ocdca  (cytosol)

42. Phospholipase A1 (phosphatidate, n-C18:0) (periplasm) (rxn09128_c), EC 3.1.1.32
   H2O + 1,2-dioctadecanoyl-sn-glycerol 3-phosphate <-> ocdca + 2-octadecanoyl-sn-glycerol 3-phosphate + H+  (cytosol)

43. Phospholipase A1 (phosphatidate, n-C14:0) (periplasm) (rxn09124_c), EC 3.1.1.32
   H2O + 1,2-ditetradecanoyl-sn-glycerol 3-phosphate <-> H+ + Myristic acid + 2-tetradecanoyl-sn-glycerol 3-phosphate  (cytosol)

44. diacylglycerol kinase (n-C16:0) (rxn34879_c), EC 2.7.1.107
   1,2-Diacyl-sn-glycerol dihexadecanoyl + ATP <-> ADP + 1,2-dihexadecanoyl-sn-glycerol 3-phosphate  (cytosol)

45. rxn40643_c, EC 1.14.14.47
   2 L-Arginine + 3 Reduced-flavodoxins + 4 O2 + 4 H+ <-> 2 Citrulline + 2 NO + 3 Oxidized-flavodoxins + 4 H2O  (cytosol)

46. rxn47121_c
   UTP + Deoxyadenosine <-> UDP + H+ + dAMP  (cytosol)

47. CDP-Diacylglycerol pyrophostatase (n-C14:0) (rxn08200_c), EC 3.6.1.26
   CDP-1,2-ditetradecanoylglycerol + H2O <-> 1,2-ditetradecanoyl-sn-glycerol 3-phosphate + CMP + H+  (cytosol)

48. diacylglycerol kinase (n-C14:0) (rxn08295_c), EC 2.7.1.107
   1,2-Diacyl-sn-glycerol ditetradecanoyl + ATP <-> ADP + 1,2-ditetradecanoyl-sn-glycerol 3-phosphate  (cytosol)

49. RNA transcription (rna_rxn)
   0.5 CTP + 0.5 UTP + 2 ATP + 0.5 GTP + H2O -> RNA transcription + 2 ADP + 2 Phosphate + PPi  (cytosol)

50. Lumped Isoleucine Synthesis (rxn33937_c), EC 1.1.1.86, 4.2.1.9
   NADPH + H+ + 2-Aceto-2-hydroxybutanoate <-> H2O + NADP + 3MOP  (cytosol)

51. D-Glucose-6-Phosphate Aldose-Ketose-Isomerase (rxn00558_c), EC 5.3.1.9
   D-glucose-6-phosphate <-> D-fructose-6-phosphate  (cytosol)

52. fructose 6-phosphate aldolase (rxn08429_c)
   D-fructose-6-phosphate <-> Glycerone + Glyceraldehyde3-phosphate  (cytosol)

53. rxn42840_c
   H2O + Glyceraldehyde3-phosphate <-> D-Glyceraldehyde + Phosphate  (cytosol)

54. Sodium Pump (rxn18910_c), EC 3.6.3.9, 7.2.2.l
   2 K+ [extracellular] + H2O [extracellular] + ATP [cytosol] + 3 Na+ [extracellular] <-> ADP [cytosol] + Phosphate [cytosol] + H+ [cytosol] + 2 K+ [cytosol] + 3 Na+ [cytosol]

55. Methylenetetrahydrofolate Reductase 1 (Mthfr1) (rxn00909_c), EC 1.5.1.20, 1.7.99.5
   5-10-Methylenetetrahydrofolate + FADH2 <-> FAD + 5-Methyltetrahydrofolate  (cytosol)

56. Methenyltetrahydrofolate cyclohydrolase (rxn34053_c), EC 3.5.4.9
   H2O + 5-Methyltetrahydrofolate -> 4 H+ + 10-Formyltetrahydrofolate  (cytosol)

57. 4-Aminobenzoate Hydroxylase (rxn18920_c), EC 1.14.13.27
   O2 + 2 H+ + ABEE + NADH-P-OR-NOP <-> H2O + CO2 + p-Aminophenol + NAD(P)+  (cytosol)

58. myristoyl-UDP-glucosyltransferase (monoglucosyl) (rxn10281_c)
   UDP-glucose + 1,2-Diacyl-sn-glycerol ditetradecanoyl <-> UDP + Monoglucosyl-1,2 dimyristoylglycerol  (cytosol)

59. myristoyl-UDP-glucosyltransferase (diglucosyl) (rxn10272_c)
   UDP-glucose + Monoglucosyl-1,2 dimyristoylglycerol <-> UDP + Diglucosyl-1,2 dimyristoylglycerol  (cytosol)

60. 2-Methylpropanoyl-CoA CoA-carbonylmutase (rxn00877_c), EC 5.4.99.13
   Isobutyryl-CoA <-> Butyryl-CoA  (cytosol)

61. palmitoyl-UDP-glucosyltransferase (monoglucosyl) (rxn10280_c)
   UDP-glucose + 1,2-Diacyl-sn-glycerol dihexadecanoyl <-> UDP + Monoglucosyl-1,2 dipalmitoylglycerol  (cytosol)

62. palmitoyl-UDP-glucosyltransferase (diglucosyl) (rxn10271_c)
   UDP-glucose + Monoglucosyl-1,2 dipalmitoylglycerol <-> UDP + Diglucosyl-1,2 dipalmitoylglycerol  (cytosol)

63. DNA replication (dna_rxn)
   dATP + 0.5 dCTP + TTP + 0.5 dGTP + 4 ATP + H2O -> DNA replication + 4 ADP + 4 Phosphate + PPi  (cytosol)

64. cardiolipin hydrolase (periplasm, n-C18:0) (rxn08224_c)
   cardiolipin tetraoctadecanoyl + H2O <-> 1,2-dioctadecanoyl-sn-glycerol 3-phosphate + Phosphatidylglycerol dioctadecanoyl  (cytosol)

65. cardiolipin synthase (periplasmic, n-C18:0) (rxn08231_c)
   2 Phosphatidylglycerol dioctadecanoyl <-> Glycerol + cardiolipin tetraoctadecanoyl  (cytosol)

Genes: lagg:B0E33_10030, ott:OTT_1084, mev:Metev_1159, ots:OTBS_2088, rxy:Rxyl_1354, ott:OTT_0633, ots:OTBS_1800, bthl:BG87_117, rhj:HZY79_01585, ott:OTT_1402, ott:OTT_1881, rbt:NOVO_01260, ptc:phytr_10840, rpc:RPC_2107, cpo:COPRO5265_0933, thg:TCELL_1277, rhj:HZY79_12550, thap:FNC98_15825, ott:OTT_0086, tmo:TMO_0687, gfe:Gferi_06085, cad:Curi_c25190, dal:Dalk_2742, dat:HRM2_16600, mes:Meso_2176, sted:SPTER_29290, btr:BT_0030, lfs:HFV01_07590, kna:B0W47_00965, ott:OTT_1546, pnr:AT302_03250